One subsystem of Escherichia coli SE11 (cgj-tang/MAMBO_MCMC_run), a genome-scale metabolic model of Escherichia coli SE11: 9 reactions and 30 genes.
The model file names no subsystems; reactions are grouped by the subsystem or pathway that their identifiers have in BiGG, VMH, KEGG or MetaCyc, so a group may be only a fragment of its pathway.

1. ATP synthase (four protons for one ATP), EC 3.6.3.14
   ADP [cytosol] + 4 H+ [extracellular] + phosphate [cytosol] => ATP [cytosol] + H2O [cytosol] + 3 H+ [cytosol]
   Genes: 6666666.59080.peg.4255 [g217] and 6666666.59080.peg.4253 [g218] and 6666666.59080.peg.4254 [g219] and 6666666.59080.peg.4257 [g220] and 6666666.59080.peg.4250 [g221] and 6666666.59080.peg.4251 [g222] and 6666666.59080.peg.4252 [g223] and 6666666.59080.peg.4256 [g224] and 6666666.59080.peg.4249 [g225]

2. Cytochrome oxidase, proton pump (Menaquinol), EC 1.10.3.12
   4 H+ [cytosol] + Menaquinol 8 [cytosol] + 0.5 O2 [cytosol] => H2O [cytosol] + 4 H+ [extracellular] + Menaquinone 8 [cytosol]
   Genes: ECSE_0457 [g285] and ECSE_0456 [g286] and ECSE_0455 [g287] and ECSE_0454 [g288]

3. Dimethyl sulfoxide reductase (2-demethylmenaquinone)
   2-Demethylmenaquinol 8 [cytosol] + Dimethyl sulfoxide [extracellular] => 2-Demethylmenaquinone 8 [cytosol] + Dimethyl sulfide [extracellular] + H2O [extracellular]
   Genes: (ECSE_0952 [g367] and ECSE_0953 [g368] and ECSE_0954 [g369]) or (ECSE_1708 [g370] and ECSE_1709 [g371] and ECSE_1710 [g372] and ECSE_1701 [g373])

4. Dimethyl sulfoxide reductase (Menaquinol)
   Dimethyl sulfoxide [extracellular] + Menaquinol 8 [cytosol] => Dimethyl sulfide [extracellular] + H2O [extracellular] + Menaquinone 8 [cytosol]
   Genes: (ECSE_0952 [g367] and ECSE_0953 [g368] and ECSE_0954 [g369]) or (ECSE_1708 [g370] and ECSE_1709 [g371] and ECSE_1710 [g372] and ECSE_1701 [g373])

5. ferredoxin oxidoreductase, EC 1.18.1.2
   Reduced ferredoxin + NADP+ <=> Oxidized ferredoxin + H+ + NADPH  (cytosol)
   Genes: 6666666.59080.peg.4443 [g453]

6. Respiratory nitrate reductase, periplasmic (Menaquinol), EC 1.9.6.1
   Menaquinol 8 [cytosol] + Nitrate [extracellular] => H2O [extracellular] + Menaquinone 8 [cytosol] + Nitrite [extracellular]
   Genes: ECSE_2474 [g799] and ECSE_2473 [g800] and ECSE_2472 [g801] and ECSE_2471 [g802] and ECSE_2470 [g803]

7. Ammonia-forming cytochrome c nitrite reductase, periplasmic (Menaquinol), EC 1.7.2.2
   2 H+ [extracellular] + 3 Menaquinol 8 [cytosol] + Nitrite [extracellular] => 2 H2O [extracellular] + 3 Menaquinone 8 [cytosol] + Ammonium [extracellular]
   Genes: ECSE_4365 [g779] and ECSE_4366 [g780] and ECSE_4367 [g781] and ECSE_4368 [g782]

8. Ammonia-forming cytochrome c nitrite reductase, periplasmic (Ubiquinol), EC 1.7.2.2
   2 H+ [extracellular] + Nitrite [extracellular] + 3 Ubiquinol-8 [cytosol] => 2 H2O [extracellular] + Ammonium [extracellular] + 3 Ubiquinone-8 [cytosol]
   Genes: ECSE_4365 [g779] and ECSE_4366 [g780] and ECSE_4367 [g781] and ECSE_4368 [g782]

9. Respiratory nitrate reductase, periplasmic (Ubiquinol), EC 1.9.6.1
   Nitrate [extracellular] + Ubiquinol-8 [cytosol] => H2O [extracellular] + Nitrite [extracellular] + Ubiquinone-8 [cytosol]
   Genes: ECSE_2474 [g799] and ECSE_2473 [g800] and ECSE_2472 [g801] and ECSE_2471 [g802] and ECSE_2470 [g803]

Genes: 6666666.59080.peg.4255, 6666666.59080.peg.4253, 6666666.59080.peg.4254, 6666666.59080.peg.4257, 6666666.59080.peg.4250, 6666666.59080.peg.4251, 6666666.59080.peg.4252, 6666666.59080.peg.4256, 6666666.59080.peg.4249, ECSE_0457, ECSE_0456, ECSE_0455, ECSE_0454, ECSE_0952, ECSE_0953, ECSE_0954, ECSE_1708, ECSE_1709, ECSE_1710, ECSE_1701, 6666666.59080.peg.4443, ECSE_4365, ECSE_4366, ECSE_4367, ECSE_4368, ECSE_2474, ECSE_2473, ECSE_2472, ECSE_2471, ECSE_2470

Subsystem: Respiration